Biosynthesis of various plant secondary metabolites - Staphylococcus aureus subsp. aureus CN1 (CA-MRSA)
KEGG pathway saun00999
Organism: Staphylococcus aureus subsp. aureus CN1 (CA-MRSA) (Prokaryotes > Bacteria > Bacilli > Staphylococcus)
The steps and any description are KEGG's general ones. This genome's genes are matched to them by orthology.
Class: Metabolism > Biosynthesis of other secondary metabolites

Reactions
  L-Methionine => S-Adenosyl-L-methionine. Orthophosphate + Diphosphate + S-Adenosyl-L-methionine <=> ATP + L-Methionine + H2O (R00177, EC 2.5.1.6). Catalysed by S-adenosylmethionine synthetase: SAKOR_01735.
  3-Dehydroshikimate => 3,5-Dehydroshikimate. 3-Dehydroshikimate + NADP+ <=> 3,5-Dehydroshikimate + NADPH + H+ (R12885, EC 1.1.1.25). Catalysed by shikimate dehydrogenase: SAKOR_01543.
